Nucleotide metabolism - Pseudomonas entomophila
KEGG pathway pen01232
Organism: Pseudomonas entomophila (Prokaryotes > Bacteria > other Gammaproteobacteria > Pseudomonas)
Derived from the reference map by orthology, which does not show that the pathway is active here.
Class: Pathway map

[Deoxyribonucleotide biosynthesis, ADP/GDP/CDP/UDP => dATP/dGTP/dCTP/dUTP (module M00053, complete in this genome)]
Step 1: ADP => dADP. dADP + Thioredoxin disulfide + H2O <=> Thioredoxin + ADP (R02017, EC 1.17.4.1). Catalysed by ribonucleoside-diphosphate reductase alpha chain: nrdA (PSEEN1337); ribonucleoside-diphosphate reductase beta chain: nrdB (PSEEN1335).
Step 2: dADP <=> dATP. ATP + dADP <=> ADP + dATP (R01137, EC 2.7.4.6). Catalysed by nucleoside-diphosphate kinase: ndk (PSEEN1017).
Step 3: New starting compound: GDP => dGDP. dGDP + Thioredoxin disulfide + H2O <=> GDP + Thioredoxin (R02019, EC 1.17.4.1). Catalysed by ribonucleoside-diphosphate reductase alpha chain: nrdA; ribonucleoside-diphosphate reductase beta chain: nrdB.
Step 4: dGDP <=> dGTP. ATP + dGDP <=> ADP + dGTP (R01857, EC 2.7.4.6). Catalysed by nucleoside-diphosphate kinase: ndk.
Step 5: New starting compound: CDP => dCDP. dCDP + Thioredoxin disulfide + H2O <=> Thioredoxin + CDP (R02024, EC 1.17.4.1). Catalysed by ribonucleoside-diphosphate reductase alpha chain: nrdA; ribonucleoside-diphosphate reductase beta chain: nrdB.
Step 6: dCDP <=> dCTP. ATP + dCDP <=> ADP + dCTP (R02326, EC 2.7.4.6). Catalysed by nucleoside-diphosphate kinase: ndk.
Step 7: New starting compound: UDP <=> dUDP. dUDP + Thioredoxin disulfide + H2O <=> Thioredoxin + UDP (R02018, EC 1.17.4.1). Catalysed by ribonucleoside-diphosphate reductase alpha chain: nrdA; ribonucleoside-diphosphate reductase beta chain: nrdB.
Step 8: dUDP <=> dUTP. ATP + dUDP <=> ADP + dUTP (R02331, EC 2.7.4.6). Catalysed by nucleoside-diphosphate kinase: ndk.

[Pyrimidine deoxyribonucleotide biosynthesis, UDP => dTTP (module M00938, complete in this genome)]
Step 1: UDP <=> dUDP. Reaction R02018 (nrdA, nrdB), as in step 7 of module M00053.
Step 2: dUDP <=> dUTP. Reaction R02331 (ndk), as in step 8 of module M00053.
Step 3: dUTP => dUMP. dUTP + H2O <=> dUMP + Diphosphate (R02100, EC 3.6.1.23). Catalysed by dUTP diphosphatase: dut (PSEEN5433).
Step 4: dUMP => dTMP. dUMP + 5,10-Methylenetetrahydrofolate <=> Dihydrofolate + dTMP (R02101, EC 2.1.1.45). Catalysed by thymidylate synthase: thyA (PSEEN5234).
Step 5: dTMP => dTDP. ATP + dTMP <=> ADP + dTDP (R02094, EC 2.7.4.9). Catalysed by dTMP kinase: tmk (PSEEN1624).
Step 6: dTDP <=> dTTP. ATP + dTDP <=> ADP + dTTP (R02093, EC 2.7.4.6). Catalysed by nucleoside-diphosphate kinase: ndk.

[Guanine ribonucleotide biosynthesis, IMP => GDP,GTP (module M00050, complete in this genome)]
Step 1: IMP => Xanthosine 5'-phosphate. IMP + NAD+ + H2O <=> Xanthosine 5'-phosphate + NADH + H+ (R01130, EC 1.1.1.205). Catalysed by IMP dehydrogenase: guaB (PSEEN4393).
Step 2: Xanthosine 5'-phosphate => GMP. ATP + Xanthosine 5'-phosphate + Ammonia <=> AMP + Diphosphate + GMP (R01230, EC 6.3.5.2). Catalysed by GMP synthase (glutamine-hydrolysing): guaA (PSEEN4392). Alternatively: ATP + Xanthosine 5'-phosphate + L-Glutamine + H2O <=> AMP + Diphosphate + GMP + L-Glutamate (R01231, EC 6.3.5.2). Catalysed by GMP synthase (glutamine-hydrolysing): guaA.
Step 3: GMP <=> GDP. ATP + GMP <=> ADP + GDP (R00332, EC 2.7.4.8). Catalysed by guanylate kinase: gmk (PSEEN5441).
Step 4: GDP <=> GTP. ATP + GDP <=> ADP + GTP (R00330, EC 2.7.4.6). Catalysed by nucleoside-diphosphate kinase: ndk.

[Pyrimidine ribonucleotide biosynthesis, UMP => UDP/UTP,CDP/CTP (module M00052, complete in this genome)]
Step 1: UMP <=> UDP. ATP + UMP <=> ADP + UDP (R00158, EC 2.7.4.22). Catalysed by uridylate kinase: pyrH (PSEEN4218).
Step 2: UDP <=> UTP. ATP + UDP <=> ADP + UTP (R00156, EC 2.7.4.6). Catalysed by nucleoside-diphosphate kinase: ndk.
Step 3: UTP => CTP. ATP + UTP + Ammonia <=> ADP + Orthophosphate + CTP (R00571, EC 6.3.4.2). Catalysed by CTP synthase: pyrG (PSEEN4202). Alternatively: ATP + UTP + L-Glutamine + H2O <=> ADP + Orthophosphate + CTP + L-Glutamate (R00573, EC 6.3.4.2). Catalysed by CTP synthase: pyrG.
Step 4: CTP <=> CDP. ATP + CDP <=> ADP + CTP (R00570, EC 2.7.4.6). Catalysed by nucleoside-diphosphate kinase: ndk.

[Adenine ribonucleotide degradation, AMP => Urate (module M00958, complete in this genome)]
Step 1: AMP => IMP. Reaction R00181. No gene is listed for this step.
Step 2: IMP => Inosine. IMP + H2O <=> Inosine + Orthophosphate (R01126, EC 3.1.3.5, 3.1.3.-). Catalysed by 5'-nucleotidase: PSEEN1936; 5'/3'-nucleotidase: surE (PSEEN4192); GMP/IMP 5'-nucleotidase: PSEEN0244.
Step 3: From the substrate of step 1: AMP => Adenosine. AMP + H2O <=> Adenosine + Orthophosphate (R00183, EC 3.1.3.5). Catalysed by 5'-nucleotidase: PSEEN1936; 5'/3'-nucleotidase: surE.
Step 4: Adenosine => Inosine. Adenosine + H2O <=> Inosine + Ammonia (R01560, EC 3.5.4.4). Catalysed by purine-nucleoside/S-methyl-5'-thioadenosine phosphorylase / adenosine deaminase: PSEEN4679.
Step 5: Inosine <=> Hypoxanthine. Inosine + Orthophosphate <=> Hypoxanthine + alpha-D-Ribose 1-phosphate (R01863, EC 2.4.2.1). Catalysed by purine-nucleoside/S-methyl-5'-thioadenosine phosphorylase / adenosine deaminase: PSEEN4679; purine/pyrimidine-nucleoside phosphorylase: PSEEN1810.
Step 6: Hypoxanthine => Xanthine. Hypoxanthine + NAD+ + H2O <=> Xanthine + NADH + H+ (R01768, EC 1.17.1.4). Catalysed by xanthine dehydrogenase small subunit: PSEEN1765; xanthine dehydrogenase large subunit: PSEEN1764.
Step 7: Xanthine => Urate. Xanthine + NAD+ + H2O <=> Urate + NADH + H+ (R02103, EC 1.17.1.4). Catalysed by xanthine dehydrogenase small subunit: PSEEN1765; xanthine dehydrogenase large subunit: PSEEN1764.

[Adenine ribonucleotide biosynthesis, IMP => ADP,ATP (module M00049, complete in this genome)]
Step 1: IMP => N6-(1,2-Dicarboxyethyl)-AMP. GTP + IMP + L-Aspartate <=> GDP + Orthophosphate + N6-(1,2-Dicarboxyethyl)-AMP (R01135, EC 6.3.4.4). Catalysed by adenylosuccinate synthase: purA (PSEEN4938).
Step 2: N6-(1,2-Dicarboxyethyl)-AMP => AMP. N6-(1,2-Dicarboxyethyl)-AMP <=> Fumarate + AMP (R01083, EC 4.3.2.2). Catalysed by adenylosuccinate lyase: purB (PSEEN2198).
Step 3: AMP <=> ADP. ATP + AMP <=> 2 ADP (R00127, EC 2.7.4.3). Catalysed by adenylate kinase: adk (PSEEN1265).
Step 4: ADP <=> ATP. ATP + NDP <=> ADP + Nucleoside triphosphate (R00331, EC 2.7.4.6). Catalysed by nucleoside-diphosphate kinase: ndk.

[Guanine ribonucleotide degradation, GMP => Urate (module M00959, complete in this genome)]
Step 1: GMP => Guanosine. GMP + H2O <=> Guanosine + Orthophosphate (R01227, EC 3.1.3.5, 3.1.3.-). Catalysed by 5'-nucleotidase: PSEEN1936; 5'/3'-nucleotidase: surE; GMP/IMP 5'-nucleotidase: PSEEN0244.
Step 2: Guanosine <=> Guanine. Guanosine + Orthophosphate <=> Guanine + alpha-D-Ribose 1-phosphate (R02147, EC 2.4.2.1). Catalysed by purine-nucleoside/S-methyl-5'-thioadenosine phosphorylase / adenosine deaminase: PSEEN4679; purine/pyrimidine-nucleoside phosphorylase: PSEEN1810.
Step 3: Guanine => Xanthine. Guanine + H2O <=> Xanthine + Ammonia (R01676, EC 3.5.4.3). Catalysed by guanine deaminase: guaD (PSEEN1762), PSEEN3194.
Step 4: Xanthine => Urate. Reaction R02103 (PSEEN1765, PSEEN1764), as in step 7 of module M00958.

[Further reactions]
AMP => Adenine. AMP + H2O <=> Adenine + D-Ribose 5-phosphate (R00182, EC 3.2.2.4). Catalysed by AMP nucleosidase: amn (PSEEN4799); pyrimidine/purine-5'-nucleotide nucleosidase: PSEEN2055.
Adenine <=> AMP. AMP + Diphosphate <=> Adenine + 5-Phospho-alpha-D-ribose 1-diphosphate (R00190, EC 2.4.2.7). Catalysed by adenine phosphoribosyltransferase: apt (PSEEN1791).
Adenine => Hypoxanthine. Adenine + H2O <=> Hypoxanthine + Ammonia (R01244, EC 3.5.4.2). Catalysed by adenine deaminase: add (PSEEN0674).
Hypoxanthine => IMP. IMP + Diphosphate <=> Hypoxanthine + 5-Phospho-alpha-D-ribose 1-diphosphate (R01132, EC 2.4.2.8). Catalysed by hypoxanthine phosphoribosyltransferase: PSEEN0889.
dGTP => Deoxyguanosine. dGTP + H2O <=> Deoxyguanosine + Triphosphate (R01856, EC 3.1.5.1). Catalysed by dGTPase: dgt (PSEEN3766).
dGMP => Deoxyguanosine. dGMP + H2O <=> Deoxyguanosine + Orthophosphate (R01968, EC 3.1.3.5). Catalysed by 5'-nucleotidase: PSEEN1936; 5'/3'-nucleotidase: surE.
Guanine => GMP. GMP + Diphosphate <=> Guanine + 5-Phospho-alpha-D-ribose 1-diphosphate (R01229, EC 2.4.2.22, 2.4.2.8). Catalysed by hypoxanthine phosphoribosyltransferase: PSEEN0889; xanthine phosphoribosyltransferase: xpt (PSEEN5411).
dGMP <=> dGDP. ATP + dGMP <=> ADP + dGDP (R02090, EC 2.7.4.8). Catalysed by guanylate kinase: gmk.
CMP => Cytosine. CMP + H2O <=> Cytosine + D-Ribose 5-phosphate (R00510, EC 3.2.2.10). Catalysed by pyrimidine/purine-5'-nucleotide nucleosidase: PSEEN2055.
Cytosine => Uracil. Cytosine + H2O <=> Uracil + Ammonia (R00974, EC 3.5.4.1). Catalysed by cytosine/creatinine deaminase: PSEEN3598; cytosine/creatinine deaminase: ccd (PSEEN3052).
Uracil => UMP. UMP + Diphosphate <=> Uracil + 5-Phospho-alpha-D-ribose 1-diphosphate (R00966, EC 2.4.2.9). Catalysed by uracil phosphoribosyltransferase: upp (PSEEN0888); pyrimidine operon attenuation protein / uracil phosphoribosyltransferase: PSEEN5060.
UMP => Uridine. UMP + H2O <=> Uridine + Orthophosphate (R00963, EC 3.1.3.5). Catalysed by 5'-nucleotidase: PSEEN1936; 5'/3'-nucleotidase: surE.
UMP => Uracil. UMP + H2O <=> Uracil + D-Ribose 5-phosphate (R12955, EC 3.2.2.10). Catalysed by pyrimidine/purine-5'-nucleotide nucleosidase: PSEEN2055.
Uridine <=> Uracil. Uridine + Orthophosphate <=> Uracil + alpha-D-Ribose 1-phosphate (R01876, EC 2.4.2.2). Catalysed by purine/pyrimidine-nucleoside phosphorylase: PSEEN1810.
CMP => Cytidine. CMP + H2O <=> Cytidine + Orthophosphate (R00511, EC 3.1.3.5). Catalysed by 5'-nucleotidase: PSEEN1936; 5'/3'-nucleotidase: surE.
CMP <=> CDP. ATP + CMP <=> ADP + CDP (R00512, EC 2.7.4.25). Catalysed by CMP/dCMP kinase: cmk (PSEEN1491).
Cytidine <=> Cytosine. Cytidine + Orthophosphate <=> Cytosine + alpha-D-Ribose 1-phosphate (R02296, EC 2.4.2.2). Catalysed by purine/pyrimidine-nucleoside phosphorylase: PSEEN1810.
dUMP => dUDP. ATP + dUMP <=> ADP + dUDP (R02098, EC 2.7.4.9). Catalysed by dTMP kinase: tmk.
dUMP => Deoxyuridine. dUMP + H2O <=> Deoxyuridine + Orthophosphate (R02102, EC 3.1.3.5). Catalysed by 5'-nucleotidase: PSEEN1936; 5'/3'-nucleotidase: surE.
dCMP => Deoxycytidine. dCMP + H2O <=> Deoxycytidine + Orthophosphate (R01664, EC 3.1.3.5). Catalysed by 5'-nucleotidase: PSEEN1936; 5'/3'-nucleotidase: surE.
dCMP <=> dCDP. ATP + dCMP <=> ADP + dCDP (R01665, EC 2.7.4.25). Catalysed by CMP/dCMP kinase: cmk.
dTMP => Thymidine. dTMP + H2O <=> Thymidine + Orthophosphate (R01569, EC 3.1.3.5). Catalysed by 5'-nucleotidase: PSEEN1936; 5'/3'-nucleotidase: surE.
dTMP => Thymine. dTMP + H2O <=> Thymine + 2-Deoxy-D-ribose 1-phosphate (R12956, EC 3.2.2.10). Catalysed by pyrimidine/purine-5'-nucleotide nucleosidase: PSEEN2055.
Thymidine <=> Thymine. Thymidine + Orthophosphate <=> Thymine + 2-Deoxy-D-ribose 1-phosphate (R01570, EC 2.4.2.2). Catalysed by purine/pyrimidine-nucleoside phosphorylase: PSEEN1810.
dTTP => dTMP. dTTP + H2O <=> dTMP + Diphosphate (R11323, EC 3.6.1.9, 3.6.1.-). Catalysed by nucleoside triphosphate diphosphatase: conserved hypothetical protein (PSEEN1365); nucleoside triphosphate pyrophosphatase: conserved hypothetical protein (PSEEN1077).
Adenosine <=> Adenine. Adenosine + Orthophosphate <=> Adenine + alpha-D-Ribose 1-phosphate (R01561, EC 2.4.2.1). Catalysed by purine-nucleoside/S-methyl-5'-thioadenosine phosphorylase / adenosine deaminase: PSEEN4679; purine/pyrimidine-nucleoside phosphorylase: PSEEN1810.
Xanthine => Xanthosine 5'-phosphate. Xanthosine 5'-phosphate + Diphosphate <=> Xanthine + 5-Phospho-alpha-D-ribose 1-diphosphate (R02142, EC 2.4.2.22, 2.4.2.8). Catalysed by hypoxanthine phosphoribosyltransferase: PSEEN0889; xanthine phosphoribosyltransferase: xpt.
Xanthosine 5'-phosphate => Xanthosine. Xanthosine 5'-phosphate + H2O <=> Xanthosine + Orthophosphate (R02719, EC 3.1.3.5). Catalysed by 5'-nucleotidase: PSEEN1936; 5'/3'-nucleotidase: surE.
Xanthosine <=> Xanthine. Xanthosine + Orthophosphate <=> Xanthine + alpha-D-Ribose 1-phosphate (R02297, EC 2.4.2.1). Catalysed by purine/pyrimidine-nucleoside phosphorylase: PSEEN1810.
ATP => AMP. ATP + H2O <=> AMP + Diphosphate (R00087, EC 3.6.1.9). Catalysed by nucleoside triphosphate diphosphatase: conserved hypothetical protein.
GTP => GMP. GTP + H2O <=> GMP + Diphosphate (R00426, EC 3.6.1.9). Catalysed by nucleoside triphosphate diphosphatase: conserved hypothetical protein.
UTP => UMP. UTP + H2O <=> UMP + Diphosphate (R00662, EC 3.6.1.9, 3.6.1.-). Catalysed by nucleoside triphosphate diphosphatase: conserved hypothetical protein; nucleoside triphosphate pyrophosphatase: conserved hypothetical protein; UTP pyrophosphatase: PSEEN5016.
CTP => CMP. CTP + H2O <=> CMP + Diphosphate (R00515, EC 3.6.1.9, 3.6.1.-). Catalysed by nucleoside triphosphate diphosphatase: conserved hypothetical protein; nucleoside triphosphate pyrophosphatase: conserved hypothetical protein.
XTP => Xanthosine 5'-phosphate. XTP + H2O <=> Xanthosine 5'-phosphate + Diphosphate (R02720, EC 3.6.1.66). Catalysed by XTP/dITP diphosphohydrolase: rdgB (PSEEN0312).
dIDP <=> dITP. ATP + dIDP <=> ADP + dITP (R03530, EC 2.7.4.6). Catalysed by nucleoside-diphosphate kinase: ndk.
dITP => 2'-Deoxyinosine 5'-phosphate. dITP + H2O <=> 2'-Deoxyinosine 5'-phosphate + Diphosphate (R03531, EC 3.6.1.66). Catalysed by XTP/dITP diphosphohydrolase: rdgB.
2'-Deoxyinosine 5'-phosphate => Deoxyinosine. 2'-Deoxyinosine 5'-phosphate + H2O <=> Deoxyinosine + Orthophosphate (R12958, EC 3.1.3.5). Catalysed by 5'-nucleotidase: PSEEN1936; 5'/3'-nucleotidase: surE.
IDP <=> ITP. ATP + IDP <=> ADP + ITP (R00722, EC 2.7.4.6). Catalysed by nucleoside-diphosphate kinase: ndk.
dAMP <=> dADP. ATP + dAMP <=> ADP + dADP (R01547, EC 2.7.4.3). Catalysed by adenylate kinase: adk.
dAMP => Deoxyadenosine. dAMP + H2O <=> Deoxyadenosine + Orthophosphate (R02088, EC 3.1.3.5). Catalysed by 5'-nucleotidase: PSEEN1936; 5'/3'-nucleotidase: surE.

[Modules complete in this genome]
Adenine ribonucleotide biosynthesis, IMP => ADP,ATP (M00049)
Guanine ribonucleotide biosynthesis, IMP => GDP,GTP (M00050)
Pyrimidine ribonucleotide biosynthesis, UMP => UDP/UTP,CDP/CTP (M00052)
Deoxyribonucleotide biosynthesis, ADP/GDP/CDP/UDP => dATP/dGTP/dCTP/dUTP (M00053)
Pyrimidine deoxyribonucleotide biosynthesis, UDP => dTTP (M00938)
Guanine ribonucleotide degradation, GMP => Urate (M00959)
Adenine ribonucleotide degradation, AMP => Urate (M00958)
